ROS Detoxification in an organism or community that the file does not name
Subsystem of Hpylori_iIT341.v1 (cnapy-org/metabolic-pathway-maps), a genome-scale metabolic model of an organism or community that the file does not name. It holds 3 reactions.
The model file names no subsystems; reactions are grouped by the subsystem or pathway that their identifiers have in BiGG, VMH, KEGG or MetaCyc, so a group may be only a fragment of its pathway.

reaction | equation | compartment | EC | gene rule | PMID
CAT: catalase | 2 Hydrogen peroxide => 2 H2O + O2 | cytosol | 1.11.1.21, 1.11.1.6 | - | -
CCP: Cytochrome c peroxidase | 2 Ferrocytochrome c-553 + 2 H+ + Hydrogen peroxide => 2 Ferricytochrome c-553 + 2 H2O | cytosol | 1.11.1.5 | - | -
SPODM: superoxide dismutase | 2 H+ + 2 Superoxide anion => Hydrogen peroxide + O2 | cytosol | 1.15.1.1 | - | -